One subsystem of Gut microbiome atlas model msp_1099c, a genome-scale metabolic model of Bifidobacterium thermacidophilum (metagenomic species pangenome msp_1099c): 10 reactions.
The model file names no subsystems; reactions are grouped by the subsystem or pathway that their identifiers have in BiGG, VMH, KEGG or MetaCyc, so a group may be only a fragment of its pathway.

1. ATP:4-amino-5-hydroxymethyl-2-methylpyrimidine 5-phosphotransferase, EC 2.7.1.49
   ATP + Toxopyrimidine → ADP + 4-Amino-5-phosphomethyl-2-methylpyrimidine  (cytosol)

2. ATP:4-amino-2-methyl-5-phosphomethylpyrimidine phosphotransferase, EC 2.7.4.7
   ATP + 4-Amino-5-phosphomethyl-2-methylpyrimidine ⇌ ADP + 4-Amino-2-methyl-5-diphosphomethylpyrimidine  (cytosol)

3. 2-Methyl-4-amino-5-hydroxymethylpyrimidine-diphosphate:4-methyl-5-, EC 2.5.1.3
   H+ + 4-Methyl-5--2-phosphoethyl-thiazole + 4-Amino-2-methyl-5-diphosphomethylpyrimidine ⇌ PPi + Thiamine phosphate  (cytosol)

4. thiamin phosphatase, extracellular, EC 3.1.3.-, 3.1.3.2
   H2O + Thiamine phosphate → Phosphate + H+ + Thiamin  (cytosol)

5. ATP:thiamin pyrophosphotransferase, EC 2.7.6.2
   ATP + Thiamin → AMP + TPP  (cytosol)

6. Thiamin diphosphate phosphohydrolase, EC 3.6.1.15
   H2O + TPP → Phosphate + H+ + Thiamine phosphate  (cytosol)

7. ATP:thiamin pyrophosphotransferase, EC 2.7.4.15, 2.7.6.2
   ATP + TPP ⇌ ADP + Thiamin triphosphate  (cytosol)

8. ATP:4-methyl-5-(2-hydroxyethyl)-thiazole 2-phosphotransferase, EC 2.7.1.50
   ATP + 4-Methyl-5--2-hydroxyethyl-thiazole → ADP + 4-Methyl-5--2-phosphoethyl-thiazole  (cytosol)

9. 1-Deoxy-D-xylulose-5-phosphate pyruvate-lyase (carboxylating), EC 2.2.1.7
   Pyruvate + H+ + Glyceraldehyde3-phosphate → CO2 + 1-deoxy-D-xylulose5-phosphate  (cytosol)

10. L-cysteine:[ThiI] sulfurtransferase, EC 2.8.1.7
   L-Cysteine + C15811 ⇌ L-Alanine + C15812  (cytosol)

Subsystem: Thiamine metabolism